N-Glycan biosynthesis in Maribacter sp. (strain HTCC2170 / KCCM 42371)
Subsystem of Path2Models BMID000000141001, a genome-scale metabolic model of Maribacter sp. (strain HTCC2170 / KCCM 42371). It holds 1 reaction and 1 gene.
The model assigns no subsystems; reactions are grouped by the KEGG pathway of their KEGG reaction, so a group may be only a fragment of its pathway. Arrows are two-way because the pipeline did not curate directions.

reaction | equation | compartment | EC | gene rule | PMID
GDPmannose:dolichyl-phosphate O-beta-D-mannosyltransferase | H(+) + GDP-alpha-D-mannose + Dolichyl phosphate ⇌ Dolichyl phosphate D-mannose + GDP(2-) | intracellular | 2.4.1.83 | FB2170_07754 | -